adenosine deoxyribonucleotides de novo biosynthesis in an organism or community that the file does not name
Subsystem of Pelethenecus_faecipullorum_corn_gapFilled_adapted (ParkinsonLab/Chicken_microbiome), a genome-scale metabolic model of an organism or community that the file does not name. It holds 12 reactions and 1 gene.

- ATP + 2'-Deoxy-5-hydroxymethylcytidine-5'-diphosphate ⇌ ADP + 2'-Deoxy-5-hydroxymethylcytidine-5'-triphosphate in the cytosol. ATP:2'-deoxy-5-hydroxymethylcytidine-5'-diphosphate phosphotransferase (EC 2.7.4.6), encoded by k141_79_4309_3668. KEGG R00139; MetaNetX MNXR106405.
- ATP + UDP ⇌ ADP + UTP in the cytosol. ATP:UDP phosphotransferase (EC 2.7.4.6), encoded by k141_79_4309_3668. KEGG R00156; MetaNetX MNXR101935.
- ATP + GDP ⇌ ADP + GTP in the cytosol. ATP:GDP phosphotransferase (EC 2.7.4.6), encoded by k141_79_4309_3668. KEGG R00330; MetaNetX MNXR96119.
- ATP + NDP ⇌ ADP + NTP in the cytosol. ATP:nucleoside-diphosphate phosphotransferase (EC 2.7.4.6), encoded by k141_79_4309_3668. KEGG R00331; MetaNetX MNXR106478.
- ATP + CDP ⇌ ADP + CTP in the cytosol. ATP:CDP phosphotransferase (EC 2.7.4.6), encoded by k141_79_4309_3668. KEGG R00570; MetaNetX MNXR101936.
- ATP + IDP ⇌ ADP + ITP in the cytosol. ATP:IDP phosphotransferase (EC 2.7.4.6), encoded by k141_79_4309_3668. KEGG R00722; MetaNetX MNXR101941.
- ATP + dADP ⇌ ADP + dATP in the cytosol. ATP:dADP phosphotransferase (EC 2.7.4.6), encoded by k141_79_4309_3668. KEGG R01137; MetaNetX MNXR101940.
- ATP + dGDP ⇌ ADP + dGTP in the cytosol. ATP:dGDP phosphotransferase (EC 2.7.4.6), encoded by k141_79_4309_3668. KEGG R01857; MetaNetX MNXR96118.
- ATP + dTDP ⇌ ADP + TTP in the cytosol. ATP:dTDP phosphotransferase (EC 2.7.4.6), encoded by k141_79_4309_3668. KEGG R02093; MetaNetX MNXR101937.
- ATP + dCDP ⇌ ADP + dCTP in the cytosol. ATP:dCDP phosphotransferase (EC 2.7.4.6), encoded by k141_79_4309_3668. KEGG R02326; MetaNetX MNXR101939.
- ATP + dUDP ⇌ ADP + dUTP in the cytosol. ATP:dUDP phosphotransferase (EC 2.7.4.6), encoded by k141_79_4309_3668. KEGG R02331; MetaNetX MNXR101938.
- ATP + dIDP ⇌ ADP + dITP in the cytosol. ATP:dIDP phosphotransferase (EC 2.7.4.6), encoded by k141_79_4309_3668. KEGG R03530; MetaNetX MNXR101934.